Metabolic pathways - Arthrobacter sp. FB24 (part 6 of 8)
KEGG pathway art01100
Organism: Arthrobacter sp. FB24 (Prokaryotes > Bacteria > Actinomycetota > Arthrobacter)
Derived from the reference map by orthology, which does not show that the pathway is active here.

## Further reactions
  (S)-Methylmalonate semialdehyde <=> Propanoyl-CoA. (S)-Methylmalonate semialdehyde + CoA + NAD+ <=> Propanoyl-CoA + CO2 + NADH + H+ (R00935, EC 1.2.1.27). Catalysed by malonate-semialdehyde dehydrogenase (acetylating) / methylmalonate-semialdehyde dehydrogenase: Arth_0420, Arth_0823, Arth_1323.
  (S)-Methylmalonate semialdehyde <=> Methylmalonate. (S)-Methylmalonate semialdehyde + NAD+ + H2O <=> Methylmalonate + NADH + H+ (R03869, EC 1.2.1.3). Catalysed by aldehyde dehydrogenase (NAD+): Arth_1894, Arth_2001, Arth_2364, Arth_3592.
  (S)-Methylmalonate semialdehyde <=> L-3-Aminoisobutanoate. L-3-Aminoisobutanoate + 2-Oxoglutarate <=> (S)-Methylmalonate semialdehyde + L-Glutamate (R04188, EC 2.6.1.22). Catalysed by 4-aminobutyrate aminotransferase / (S)-3-amino-2-methylpropionate transaminase / 5-aminovalerate transaminase: Arth_3094.
  2-Methylpropanoyl-CoA <=> [Dihydrolipoyllysine-residue (2-methylpropanoyl)transferase] S-(2-methylpropanoyl)dihydrolipoyllysine. 2-Methylpropanoyl-CoA + Enzyme N6-(dihydrolipoyl)lysine <=> CoA + [Dihydrolipoyllysine-residue (2-methylpropanoyl)transferase] S-(2-methylpropanoyl)dihydrolipoyllysine (R02662, EC 2.3.1.168). Catalysed by 2-oxoisovalerate dehydrogenase E2 component (dihydrolipoyl transacylase): Arth_1383, Arth_3191, Arth_4026.
  2-Phenylacetamide <=> Phenylacetic acid. 2-Phenylacetamide + H2O <=> Phenylacetic acid + Ammonia (R02540, EC 3.5.1.4). Catalysed by amidase: Arth_0135.
  2,5-Dihydroxybenzoate <=> Maleylpyruvate. 2,5-Dihydroxybenzoate + Oxygen <=> Maleylpyruvate (R02656, EC 1.13.11.4). Catalysed by gentisate 1,2-dioxygenase: Arth_2052.
  Maleylpyruvate <=> 3-Fumarylpyruvate (R03868, EC 5.2.1.4). Catalysed by maleylpyruvate isomerase: Arth_1505, Arth_2050.
  3-Fumarylpyruvate <=> Fumarate + Pyruvate. 3-Fumarylpyruvate + H2O <=> Fumarate + Pyruvate (R01085, EC 3.7.1.5). Catalysed by acylpyruvate hydrolase: Arth_2051.
  4-Hydroxyphenylacetate <=> 3,4-Dihydroxyphenylacetate. 4-Hydroxyphenylacetate + Oxygen + NADH + H+ <=> 3,4-Dihydroxyphenylacetate + NAD+ + H2O (R02698, EC 1.14.14.9). Catalysed by 4-hydroxyphenylacetate 3-monooxygenase: Arth_1935, Arth_2569.
  Mandelonitrile <=> Prunasin. Prunasin + H2O <=> Mandelonitrile + D-Glucose (R02558, EC 3.2.1.21). Catalysed by beta-glucosidase: Arth_1839, Arth_3149; beta-glucosidase: Arth_2977, Arth_3445.
  Prunasin <=> Amygdalin. Prunasin + D-Glucose <=> Amygdalin + H2O (R02985, EC 3.2.1.21). Catalysed by beta-glucosidase: Arth_1839, Arth_3149; beta-glucosidase: Arth_2977, Arth_3445.
  Isoquercitrin <=> Rutin. Rutin + H2O <=> Isoquercitrin + beta-L-Rhamnose (R13063, EC 3.2.1.40). Catalysed by alpha-L-rhamnosidase: Arth_1838, Arth_1840, Arth_1969.
  Quercetin <=> Isoquercitrin. Isoquercitrin + H2O <=> Quercetin + beta-D-Glucose (R13065, EC 3.2.1.21). Catalysed by beta-glucosidase: Arth_1839, Arth_3149; beta-glucosidase: Arth_2977, Arth_3445.
  Ferulate <=> Feruloyl-CoA. Ferulate + CoA + ATP <=> Feruloyl-CoA + Products of ATP breakdown (R05744, EC 6.2.1.34). Catalysed by trans-feruloyl-CoA synthase: Arth_3819.
  Itaconate <=> Itaconyl-CoA. ATP + Itaconate + CoA <=> ADP + Orthophosphate + Itaconyl-CoA (R02404, EC 6.2.1.5). Catalysed by succinyl-CoA synthetase alpha subunit: Arth_0816; succinyl-CoA synthetase beta subunit: Arth_0815.
  2-Deoxy-5-keto-D-gluconic acid 6-phosphate <=> 2-Deoxy-5-keto-D-gluconic acid. 2-Deoxy-5-keto-D-gluconic acid + ATP <=> 2-Deoxy-5-keto-D-gluconic acid 6-phosphate + ADP (R05661, EC 2.7.1.92). Catalysed by 5-dehydro-2-deoxygluconokinase: Arth_0820.
  D-Fructose 6-phosphate <=> D-Fructose 1,6-bisphosphate. Diphosphate + D-Fructose 6-phosphate <=> Orthophosphate + D-Fructose 1,6-bisphosphate (R00764, EC 2.7.1.90). Catalysed by ATP-dependent phosphofructokinase / diphosphate-dependent phosphofructokinase: Arth_3003.
  D-Ribulose 5-phosphate <=> D-Ribulose. ATP + D-Ribulose <=> ADP + D-Ribulose 5-phosphate (R01526, EC 2.7.1.16). Catalysed by L-ribulokinase: Arth_0222.
  GTP <=> Guanosine 3'-diphosphate 5'-triphosphate. ATP + GTP <=> AMP + Guanosine 3'-diphosphate 5'-triphosphate (R00429, EC 2.7.6.5). Catalysed by GTP diphosphokinase / guanosine-3',5'-bis(diphosphate) 3'-diphosphatase: Arth_2297; GTP pyrophosphokinase: Arth_0105.
  Guanosine 3'-diphosphate 5'-triphosphate <=> Guanosine 3',5'-bis(diphosphate). Guanosine 3'-diphosphate 5'-triphosphate + H2O <=> Guanosine 3',5'-bis(diphosphate) + Orthophosphate (R03409, EC 3.6.1.11, 3.6.1.40). Catalysed by exopolyphosphatase / guanosine-5'-triphosphate,3'-diphosphate pyrophosphatase: Arth_1150, Arth_3352.
  Guanosine 3',5'-bis(diphosphate) <=> GDP. Guanosine 3',5'-bis(diphosphate) + H2O <=> GDP + Diphosphate (R00336, EC 3.1.7.2). Catalysed by GTP diphosphokinase / guanosine-3',5'-bis(diphosphate) 3'-diphosphatase: Arth_2297.
  GDP <=> GTP. GTP + Pyruvate <=> GDP + Phosphoenolpyruvate (R00430, EC 2.7.1.40). Catalysed by pyruvate kinase: Arth_1693.
  GTP <=> 3',5'-Cyclic GMP. GTP <=> 3',5'-Cyclic GMP + Diphosphate (R00434, EC 4.6.1.1). Catalysed by adenylate cyclase: Arth_1285.
  Guanosine <=> Guanine. Guanosine + H2O <=> Guanine + D-Ribose (R01677, EC 3.2.2.1). Catalysed by purine nucleosidase: Arth_1650.
  Guanine <=> GMP. GMP + Diphosphate <=> Guanine + 5-Phospho-alpha-D-ribose 1-diphosphate (R01229, EC 2.4.2.8). Catalysed by hypoxanthine phosphoribosyltransferase: Arth_0150.
  Xanthosine <=> Xanthine. Xanthosine + H2O <=> Xanthine + D-Ribose (R02143, EC 3.2.2.1). Catalysed by purine nucleosidase: Arth_1650.
  Xanthine <=> Xanthosine 5'-phosphate. Xanthosine 5'-phosphate + Diphosphate <=> Xanthine + 5-Phospho-alpha-D-ribose 1-diphosphate (R02142, EC 2.4.2.8). Catalysed by hypoxanthine phosphoribosyltransferase: Arth_0150.
  Xanthosine 5'-phosphate <=> Xanthosine. Xanthosine 5'-phosphate + H2O <=> Xanthosine + Orthophosphate (R02719, EC 3.1.3.5). Catalysed by 5'-nucleotidase: Arth_0677; 5'-nucleotidase: Arth_0515.
  Xanthosine <=> Xanthine. Xanthosine + Orthophosphate <=> Xanthine + alpha-D-Ribose 1-phosphate (R02297, EC 2.4.2.1). Catalysed by purine-nucleoside phosphorylase: Arth_1262.
  dGTP <=> dGMP. dGTP + H2O <=> dGMP + Diphosphate (R01855, EC 3.6.1.-). Catalysed by XTP/dITP diphosphohydrolase: Arth_2580.
  dGTP <=> Deoxyguanosine. dGTP + H2O <=> Deoxyguanosine + Triphosphate (R01856, EC 3.1.5.1). Catalysed by dGTPase: Arth_1337.
  Deoxyguanosine <=> dGMP. dGMP + H2O <=> Deoxyguanosine + Orthophosphate (R01968, EC 3.1.3.5). Catalysed by 5'-nucleotidase: Arth_0677; 5'-nucleotidase: Arth_0515.
  Deoxyguanosine <=> Guanine. Deoxyguanosine + Orthophosphate <=> Guanine + 2-Deoxy-D-ribose 1-phosphate (R01969, EC 2.4.2.1). Catalysed by purine-nucleoside phosphorylase: Arth_1262.
  Dihydrofolate <=> Folate. Dihydrofolate + NAD+ <=> Folate + NADH + H+ (R02235, EC 1.5.1.3). Catalysed by dihydrofolate reductase: Arth_3019.
  Folate <=> Tetrahydrofolate. Tetrahydrofolate + 2 NAD+ <=> Folate + 2 NADH + 2 H+ (R00937, EC 1.5.1.3). Catalysed by dihydrofolate reductase: Arth_3019.
  Tetrahydrofolate <=> 10-Formyltetrahydrofolate. 10-Formyltetrahydrofolate + H2O <=> Formate + Tetrahydrofolate (R00944, EC 3.5.1.10). Catalysed by formyltetrahydrofolate deformylase: Arth_1114, Arth_3699, Arth_3717.
  Folinic acid <=> 5,10-Methenyltetrahydrofolate. ATP + Folinic acid + H+ <=> ADP + Orthophosphate + 5,10-Methenyltetrahydrofolate (R02301, EC 6.3.3.2). Catalysed by 5-formyltetrahydrofolate cyclo-ligase: Arth_2865.
  Tetrahydrofolate <=> 10-Formyltetrahydrofolate. L-Methionyl-tRNA + 10-Formyltetrahydrofolate <=> Tetrahydrofolate + N-Formylmethionyl-tRNA (R03940, EC 2.1.2.9). Catalysed by methionyl-tRNA formyltransferase: Arth_1671.
  Tetrahydrofolate <=> 5,10-Methenyltetrahydrofolate. 5'-Phosphoribosylglycinamide + 5,10-Methenyltetrahydrofolate + H2O <=> 5'-Phosphoribosyl-N-formylglycinamide + Tetrahydrofolate (R04326, EC 2.1.2.2). Catalysed by phosphoribosylglycinamide formyltransferase 1: Arth_1088.
  Folate <=> Tetrahydrofolate. Tetrahydrofolate + 2 NADP+ <=> Folate + 2 NADPH + 2 H+ (R00940, EC 1.5.1.3). Catalysed by dihydrofolate reductase: Arth_3019.
  Dihydrofolate <=> Folate. Dihydrofolate + NADP+ <=> Folate + NADPH + H+ (R02236, EC 1.5.1.3). Catalysed by dihydrofolate reductase: Arth_3019.
  L-Methionine <=> Methanethiol. O-Acetyl-L-homoserine + Methanethiol <=> L-Methionine + Acetate (R00651, EC 2.5.1.49). Catalysed by O-acetylhomoserine (thiol)-lyase: Arth_0531, Arth_1317.
  Thiosulfate <=> Sulfite. Thiosulfate + Cyanide ion <=> Sulfite + Thiocyanate (R01931, EC 2.8.1.1). Catalysed by thiosulfate/3-mercaptopyruvate sulfurtransferase: Arth_1666, Arth_2635.
  Adenylyl sulfate <=> P1,P4-Bis(5'-adenosyl)tetraphosphate. Adenylyl sulfate + ATP <=> Sulfate + P1,P4-Bis(5'-adenosyl)tetraphosphate (R01618, EC 2.7.7.53). Catalysed by ATP adenylyltransferase: Arth_2316.
  Adenosine <=> Adenine. Adenosine + H2O <=> Adenine + D-Ribose (R01245, EC 3.2.2.1). Catalysed by purine nucleosidase: Arth_1650.
  Adenosine <=> Adenine. Adenosine + Orthophosphate <=> Adenine + alpha-D-Ribose 1-phosphate (R01561, EC 2.4.2.1). Catalysed by purine-nucleoside phosphorylase: Arth_1262; purine-nucleoside/S-methyl-5'-thioadenosine phosphorylase / adenosine deaminase: Arth_1574.
  AMP <=> Adenine. AMP + Diphosphate <=> Adenine + 5-Phospho-alpha-D-ribose 1-diphosphate (R00190, EC 2.4.2.7). Catalysed by adenine phosphoribosyltransferase: Arth_1509.
  P1,P4-Bis(5'-adenosyl)tetraphosphate <=> ADP. ADP + ATP <=> Orthophosphate + P1,P4-Bis(5'-adenosyl)tetraphosphate (R00126, EC 2.7.7.53). Catalysed by ATP adenylyltransferase: Arth_2316.
  ATP <=> 3',5'-Cyclic AMP. ATP <=> 3',5'-Cyclic AMP + Diphosphate (R00089, EC 4.6.1.1). Catalysed by adenylate cyclase: Arth_1285.
  3',5'-Cyclic AMP <=> AMP. 3',5'-Cyclic AMP + H2O <=> AMP (R00191, EC 3.1.4.53). Catalysed by 3',5'-cyclic-AMP phosphodiesterase: Arth_0561.
  dATP <=> dADP. dATP + Pyruvate <=> dADP + Phosphoenolpyruvate (R01138, EC 2.7.1.40). Catalysed by pyruvate kinase: Arth_1693.
  dADP <=> dAMP. ATP + dAMP <=> ADP + dADP (R01547, EC 2.7.4.3). Catalysed by adenylate kinase: Arth_0631, Arth_1992, Arth_2955.
  dAMP <=> Deoxyadenosine. dAMP + H2O <=> Deoxyadenosine + Orthophosphate (R02088, EC 3.1.3.5). Catalysed by 5'-nucleotidase: Arth_0677; 5'-nucleotidase: Arth_0515.
  Deoxyadenosine <=> Deoxyinosine. Deoxyadenosine + H2O <=> Deoxyinosine + Ammonia (R02556, EC 3.5.4.4). Catalysed by adenosine deaminase: Arth_1145.
  Deoxyadenosine <=> Adenine. Deoxyadenosine + Orthophosphate <=> Adenine + 2-Deoxy-D-ribose 1-phosphate (R02557, EC 2.4.2.1). Catalysed by purine-nucleoside phosphorylase: Arth_1262.
  Dimethyl sulfone <=> Methanesulfonic acid. Dimethyl sulfone + 2 Reduced FMN + 2 Oxygen <=> Methanesulfonic acid + Formaldehyde + 2 FMN + 2 H2O (R10203, EC 1.14.14.35). Catalysed by dimethylsulfone monooxygenase: Arth_0532.
  Methanesulfonic acid <=> Sulfite. Methanesulfonic acid + Reduced FMN + Oxygen <=> FMN + Sulfite + H2O + Formaldehyde (R10206, EC 1.14.14.34, 1.14.14.5). Catalysed by FMN reductase: Arth_4115.
  L-Methionine <=> Methanethiol. L-Methionine + H2O <=> Methanethiol + Ammonia + 2-Oxobutanoate (R00654, EC 4.4.1.11). Catalysed by methionine-gamma-lyase: Arth_2849.
  1-(5'-Phosphoribosyl)-5-amino-4-imidazolecarboxamide <=> 5-Amino-4-imidazolecarboxyamide. 1-(5'-Phosphoribosyl)-5-amino-4-imidazolecarboxamide + Diphosphate <=> 5-Amino-4-imidazolecarboxyamide + 5-Phospho-alpha-D-ribose 1-diphosphate (R04378, EC 2.4.2.7). Catalysed by adenine phosphoribosyltransferase: Arth_1509.
  Inosine <=> Hypoxanthine. Inosine + H2O <=> Hypoxanthine + D-Ribose (R01770, EC 3.2.2.1, 3.2.2.2). Catalysed by purine nucleosidase: Arth_1650; inosine/uridine nucleosidase: Arth_0081.
  Hypoxanthine <=> Adenine. Adenine + H2O <=> Hypoxanthine + Ammonia (R01244, EC 3.5.4.2). Catalysed by adenine deaminase: Arth_0907.
  Hypoxanthine <=> Deoxyinosine. Deoxyinosine + Orthophosphate <=> Hypoxanthine + 2-Deoxy-D-ribose 1-phosphate (R02748, EC 2.4.2.1). Catalysed by purine-nucleoside phosphorylase: Arth_1262.
  IMP <=> Hypoxanthine. IMP + Diphosphate <=> Hypoxanthine + 5-Phospho-alpha-D-ribose 1-diphosphate (R01132, EC 2.4.2.8). Catalysed by hypoxanthine phosphoribosyltransferase: Arth_0150.
  IMP <=> GMP. IMP + Ammonia + NADP+ <=> GMP + NADPH + H+ (R01134, EC 1.7.1.7). Catalysed by GMP reductase: Arth_2644.
  Dimethylallyl diphosphate <=> tRNA containing 6-isopentenyladenosine. Dimethylallyl diphosphate + tRNA adenine <=> Diphosphate + tRNA containing 6-isopentenyladenosine (R01122, EC 2.5.1.75). Catalysed by tRNA dimethylallyltransferase: Arth_1463.
  3-Methyl-2-oxobutanoic acid <=> L-Valine. L-Valine + Pyruvate <=> 3-Methyl-2-oxobutanoic acid + L-Alanine (R01215, EC 2.6.1.66). Catalysed by alanine-synthesizing transaminase: Arth_2838, Arth_3795.
  3-Methyl-2-oxobutanoic acid <=> [Dihydrolipoyllysine-residue (2-methylpropanoyl)transferase] S-(2-methylpropanoyl)dihydrolipoyllysine. 3-Methyl-2-oxobutanoic acid + Enzyme N6-(lipoyl)lysine <=> [Dihydrolipoyllysine-residue (2-methylpropanoyl)transferase] S-(2-methylpropanoyl)dihydrolipoyllysine + CO2 (R01701, EC 1.2.4.4). Catalysed by 2-oxoisovalerate dehydrogenase E1 component subunit alpha: Arth_1381, Arth_2564, Arth_3193, Arth_4028; 2-oxoisovalerate dehydrogenase E1 component subunit beta: Arth_1382, Arth_2565, Arth_3192, Arth_4027.
  2-Oxobutanoate <=> 2-(alpha-Hydroxypropyl)thiamine diphosphate. 2-Oxobutanoate + Thiamin diphosphate <=> 2-(alpha-Hydroxypropyl)thiamine diphosphate + CO2 (R10996, EC 1.2.4.4). Catalysed by 2-oxoisovalerate dehydrogenase E1 component subunit alpha: Arth_1381, Arth_2564, Arth_3193, Arth_4028; 2-oxoisovalerate dehydrogenase E1 component subunit beta: Arth_1382, Arth_2565, Arth_3192, Arth_4027.
  2-(alpha-Hydroxypropyl)thiamine diphosphate <=> Enzyme N6-(S-propyldihydrolipoyl)lysine. 2-(alpha-Hydroxypropyl)thiamine diphosphate + Enzyme N6-(lipoyl)lysine <=> Enzyme N6-(S-propyldihydrolipoyl)lysine + Thiamin diphosphate (R10997, EC 1.2.4.4). Catalysed by 2-oxoisovalerate dehydrogenase E1 component subunit alpha: Arth_1381, Arth_2564, Arth_3193, Arth_4028; 2-oxoisovalerate dehydrogenase E1 component subunit beta: Arth_1382, Arth_2565, Arth_3192, Arth_4027.
  (S)-3-Methyl-2-oxopentanoic acid <=> [Dihydrolipoyllysine-residue (2-methylpropanoyl)transferase] S-(2-methylbutanoyl)dihydrolipoyllysine. (S)-3-Methyl-2-oxopentanoic acid + Enzyme N6-(lipoyl)lysine <=> [Dihydrolipoyllysine-residue (2-methylpropanoyl)transferase] S-(2-methylbutanoyl)dihydrolipoyllysine + CO2 (R04225, EC 1.2.4.4). Catalysed by 2-oxoisovalerate dehydrogenase E1 component subunit alpha: Arth_1381, Arth_2564, Arth_3193, Arth_4028; 2-oxoisovalerate dehydrogenase E1 component subunit beta: Arth_1382, Arth_2565, Arth_3192, Arth_4027.
  (S)-2-Methylbutanoyl-CoA <=> [Dihydrolipoyllysine-residue (2-methylpropanoyl)transferase] S-(2-methylbutanoyl)dihydrolipoyllysine. (S)-2-Methylbutanoyl-CoA + Enzyme N6-(dihydrolipoyl)lysine <=> CoA + [Dihydrolipoyllysine-residue (2-methylpropanoyl)transferase] S-(2-methylbutanoyl)dihydrolipoyllysine (R03174, EC 2.3.1.168). Catalysed by 2-oxoisovalerate dehydrogenase E2 component (dihydrolipoyl transacylase): Arth_1383, Arth_3191, Arth_4026.
  alpha-D-Glucose <=> D-Fructose (R00878, EC 5.3.1.5). Catalysed by xylose isomerase: Arth_2430.
  D-Fructose <=> D-Fructose 6-phosphate. ATP + D-Fructose <=> ADP + D-Fructose 6-phosphate (R00760, EC 2.7.1.4). Catalysed by fructokinase: Arth_0053, Arth_0109, Arth_0424, Arth_3628.
  D-Fructose 1-phosphate <=> Glycerone phosphate. D-Fructose 1-phosphate <=> Glycerone phosphate + D-Glyceraldehyde (R02568, EC 4.1.2.13). Catalysed by fructose-bisphosphate aldolase, class II: Arth_0518, Arth_1712.
  D-Fructose 1-phosphate <=> D-Fructose 1,6-bisphosphate. ATP + D-Fructose 1-phosphate <=> ADP + D-Fructose 1,6-bisphosphate (R13203, EC 2.7.1.56). Catalysed by 1-phosphofructokinase: Arth_0300, Arth_1791.
  D-Fructose <=> D-Fructose 1-phosphate. Protein N(pi)-phospho-L-histidine + D-Fructose <=> Protein histidine + D-Fructose 1-phosphate (R03232, EC 2.7.1.202). Catalysed by fructose PTS system EIIA component: Arth_2872; fructose PTS system EIIBC or EIIC component: Arth_0299.
  alpha-D-Glucose <=> beta-D-Glucose (R01602, EC 5.1.3.3). Catalysed by aldose 1-epimerase: Arth_1163, Arth_2432.
  beta-D-Glucose <=> beta-D-Glucose 6-phosphate. ATP + beta-D-Glucose <=> ADP + beta-D-Glucose 6-phosphate (R01600, EC 2.7.1.2). Catalysed by glucokinase: Arth_0183, Arth_1548, Arth_1710.
  beta-D-Glucose <=> beta-D-Glucose 6-phosphate. Polyphosphate + beta-D-Glucose <=> Polyphosphate + beta-D-Glucose 6-phosphate (R02187, EC 2.7.1.63). Catalysed by polyphosphate glucokinase: Arth_1588.
  alpha-D-Glucose <=> Dextrin. Dextrin + H2O <=> D-Glucose + Dextrin (R01791, EC 3.2.1.10). Catalysed by oligo-1,6-glucosidase: Arth_0913.
  alpha-D-Glucose 6-phosphate <=> alpha-D-Glucose. Protein N(pi)-phospho-L-histidine + D-Glucose <=> Protein histidine + alpha-D-Glucose 6-phosphate (R02738, EC 2.7.1.199). Catalysed by sugar PTS system EIIA component: Arth_3516.
  CTP <=> CMP. CTP + H2O <=> CMP + Diphosphate (R00515, EC 3.6.1.-). Catalysed by nucleoside triphosphate pyrophosphatase: Arth_1272.
  CMP <=> Cytidine. CMP + H2O <=> Cytidine + Orthophosphate (R00511, EC 3.1.3.5). Catalysed by 5'-nucleotidase: Arth_0677; 5'-nucleotidase: Arth_0515.
  Cytidine <=> Uridine. Cytidine + H2O <=> Uridine + Ammonia (R01878, EC 3.5.4.5). Catalysed by cytidine deaminase: Arth_1141.
  Uridine <=> Uracil. Uridine + H2O <=> Uracil + D-Ribose (R01080, EC 3.2.2.3). Catalysed by inosine/uridine nucleosidase: Arth_0081.
  Uracil <=> Cytosine. Cytosine + H2O <=> Uracil + Ammonia (R00974, EC 3.5.4.1). Catalysed by cytosine/creatinine deaminase: Arth_0892.
  CDP <=> CMP. ATP + CMP <=> ADP + CDP (R00512, EC 2.7.4.25). Catalysed by CMP/dCMP kinase: Arth_1536.
  dCTP <=> dUTP. dCTP + H2O <=> dUTP + Ammonia (R02325, EC 3.5.4.13). Catalysed by dCTP deaminase: Arth_3877.
  dUDP <=> dUMP. ATP + dUMP <=> ADP + dUDP (R02098, EC 2.7.4.9). Catalysed by dTMP kinase: Arth_0056, Arth_0717.
  Cadaverine <=> 5-Aminopentanal. Cadaverine + H2O + Oxygen <=> 5-Aminopentanal + Ammonia + Hydrogen peroxide (R06740, EC 1.4.3.21). Catalysed by primary-amine oxidase: Arth_3502.
  L-Serine <=> Dehydroalanine. L-Serine <=> Dehydroalanine + H2O (R00590, EC 4.3.1.17). Catalysed by L-serine dehydratase: Arth_0061, Arth_0768, Arth_3700.
  L-Serine <=> L-Cysteine. L-Serine + Hydrogen sulfide <=> L-Cysteine + H2O (R00891, EC 4.2.1.22). Catalysed by cystathionine beta-synthase: Arth_3062, Arth_3855.
  L-Serine <=> 5,10-Methylenetetrahydromethanopterin. L-Serine + 5,6,7,8-Tetrahydromethanopterin <=> 5,10-Methylenetetrahydromethanopterin + Glycine + H2O (R09099, EC 2.1.2.1). Catalysed by glycine hydroxymethyltransferase: Arth_0767, Arth_1115, Arth_3705.
  D-Glycerate <=> 2-Hydroxy-3-oxopropanoate. D-Glycerate + NAD+ <=> 2-Hydroxy-3-oxopropanoate + NADH + H+ (R01745, EC 1.1.1.60). Catalysed by 2-hydroxy-3-oxopropionate reductase: Arth_2453, Arth_3602, Arth_3690.
  D-Glycerate <=> 2-Hydroxy-3-oxopropanoate. D-Glycerate + NADP+ <=> 2-Hydroxy-3-oxopropanoate + NADPH + H+ (R01747, EC 1.1.1.60). Catalysed by 2-hydroxy-3-oxopropionate reductase: Arth_2453, Arth_3602, Arth_3690.
  Chitin <=> N-Acetyl-D-glucosamine. Chitin + H2O <=> N-Acetyl-D-glucosamine + Chitin (R01206, EC 3.2.1.14). Catalysed by chitinase: Arth_1229.
  Chitin <=> Chitobiose. Chitin + H2O <=> Chitobiose + Chitin (R02334, EC 3.2.1.14). Catalysed by chitinase: Arth_1229.
  Chitobiose <=> N-Acetyl-D-glucosamine. Chitobiose + H2O <=> 2 N-Acetyl-D-glucosamine (R00022, EC 3.2.1.52). Catalysed by beta-N-acetylhexosaminidase: Arth_0505, Arth_2890.
  Uroporphyrinogen I <=> Coproporphyrinogen I. Uroporphyrinogen I <=> Coproporphyrinogen I + 4 CO2 (R04972, EC 4.1.1.37). Catalysed by uroporphyrinogen decarboxylase: Arth_2772.
  Protoporphyrin <=> Magnesium protoporphyrin. ATP + Protoporphyrin + Magnesium cation + H2O <=> ADP + Orthophosphate + Magnesium protoporphyrin + 2 H+ (R03877, EC 6.6.1.1). Catalysed by magnesium chelatase subunit I: Arth_1986.
  Heme <=> Heme O. Heme + H2O + trans,trans-Farnesyl diphosphate <=> Heme O + Diphosphate (R07411, EC 2.5.1.141). Catalysed by heme o synthase: Arth_2098.
  Heme O <=> Heme A. Heme O + H2O + 2 Acceptor <=> Heme A + 2 Reduced acceptor (R07412, EC 1.17.99.9). Catalysed by heme a synthase: Arth_2099.
  Hydroxyproline <=> L-1-Pyrroline-3-hydroxy-5-carboxylate. Hydroxyproline + NAD+ <=> L-1-Pyrroline-3-hydroxy-5-carboxylate + NADH + H+ (R03291, EC 1.5.1.2). Catalysed by pyrroline-5-carboxylate reductase: Arth_3348.
  Hydroxyproline <=> L-1-Pyrroline-3-hydroxy-5-carboxylate. Hydroxyproline + NADP+ <=> L-1-Pyrroline-3-hydroxy-5-carboxylate + NADPH + H+ (R03293, EC 1.5.1.2). Catalysed by pyrroline-5-carboxylate reductase: Arth_3348.
  alpha-D-Ribose 1-phosphate <=> D-Ribose 5-phosphate (R01057, EC 5.4.2.2). Catalysed by phosphoglucomutase: Arth_0131.
  UMP <=> UTP. UTP + H2O <=> UMP + Diphosphate (R00662, EC 3.6.1.-). Catalysed by nucleoside triphosphate pyrophosphatase: Arth_1272.
  UMP <=> Uridine. UMP + H2O <=> Uridine + Orthophosphate (R00963, EC 3.1.3.5). Catalysed by 5'-nucleotidase: Arth_0677; 5'-nucleotidase: Arth_0515.
  UMP <=> Uracil. UMP + Diphosphate <=> Uracil + 5-Phospho-alpha-D-ribose 1-diphosphate (R00966, EC 2.4.2.9). Catalysed by uracil phosphoribosyltransferase: Arth_0647; pyrimidine operon attenuation protein / uracil phosphoribosyltransferase: Arth_2267.
  Thiamin diphosphate <=> Thiamin monophosphate. Thiamin diphosphate + H2O <=> Thiamin monophosphate + Orthophosphate (R00615, EC 3.6.1.-). Catalysed by ribosome biogenesis GTPase / thiamine phosphate phosphatase: Arth_2654, Arth_2843.
  Thiamin diphosphate <=> Thiamin triphosphate. Thiamin diphosphate + ADP <=> Thiamin triphosphate + AMP (R11319, EC 2.7.4.3). Catalysed by adenylate kinase: Arth_0631, Arth_1992, Arth_2955.
  Inositol 1-phosphate <=> myo-Inositol. Inositol 1-phosphate + H2O <=> myo-Inositol + Orthophosphate (R01185, EC 3.1.3.25). Catalysed by myo-inositol-1(or 4)-monophosphatase: Arth_0812, Arth_1299.
  myo-Inositol <=> 2,4,6/3,5-Pentahydroxycyclohexanone. myo-Inositol + NAD+ <=> 2,4,6/3,5-Pentahydroxycyclohexanone + NADH + H+ (R01183, EC 1.1.1.18). Catalysed by myo-inositol 2-dehydrogenase / D-chiro-inositol 1-dehydrogenase: Arth_0825, Arth_0833, Arth_0834.
  2,4,6/3,5-Pentahydroxycyclohexanone <=> 3D-3,5/4-Trihydroxycyclohexane-1,2-dione. 2,4,6/3,5-Pentahydroxycyclohexanone <=> 3D-3,5/4-Trihydroxycyclohexane-1,2-dione + H2O (R02782, EC 4.2.1.44). Catalysed by inosose dehydratase: Arth_0824, Arth_1912.
  3D-3,5/4-Trihydroxycyclohexane-1,2-dione <=> 5-Deoxy-D-glucuronate. 3D-3,5/4-Trihydroxycyclohexane-1,2-dione + H2O <=> 5-Deoxy-D-glucuronate (R08603, EC 3.7.1.22). Catalysed by 3D-(3,5/4)-trihydroxycyclohexane-1,2-dione acylhydrolase (decyclizing): Arth_0822.
  5-Deoxy-D-glucuronate <=> 2-Deoxy-5-keto-D-gluconic acid (R08503, EC 5.3.1.30). Catalysed by 5-deoxy-glucuronate isomerase: Arth_0835.
  Menaquinone <=> Menaquinol. Menaquinone + H+ + NADH <=> Menaquinol + NAD+ (R02964, EC 1.6.5.2). Catalysed by NAD(P)H dehydrogenase (quinone): Arth_2017, Arth_3950.
  4-Hydroxybenzoate <=> 3,4-Dihydroxybenzoate. 4-Hydroxybenzoate + Oxygen + NADPH + H+ <=> 3,4-Dihydroxybenzoate + NADP+ + H2O (R01298, EC 1.14.13.2). Catalysed by p-hydroxybenzoate 3-monooxygenase: Arth_4043.
  2-Polyprenyl-6-methoxy-1,4-benzoquinone <=> 2-Polyprenyl-3-methyl-6-methoxy-1,4-benzoquinone. 2-Polyprenyl-6-methoxy-1,4-benzoquinone + S-Adenosyl-L-methionine <=> 2-Polyprenyl-3-methyl-6-methoxy-1,4-benzoquinone + S-Adenosyl-L-homocysteine (R08774). Catalysed by demethylmenaquinone methyltransferase / 2-methoxy-6-polyprenyl-1,4-benzoquinol methylase: Arth_3132.
  Links Ubiquinol and Ubiquinone. 2 Ubiquinol + Oxygen + 4 H+ <=> 2 Ubiquinone + 2 H2O + 4 H+ (R11325, EC 7.1.1.7). Catalysed by cytochrome bd ubiquinol oxidase subunit I: Arth_1622; cytochrome bd ubiquinol oxidase subunit II: Arth_1623.
  meso-2,6-Diaminoheptanedioate <=> UDP-N-acetylmuramoyl-L-alanyl-gamma-D-glutamyl-meso-2,6-diaminopimelate. ATP + UDP-N-acetylmuramoyl-L-alanyl-D-glutamate + meso-2,6-Diaminoheptanedioate <=> ADP + Orthophosphate + UDP-N-acetylmuramoyl-L-alanyl-gamma-D-glutamyl-meso-2,6-diaminopimelate (R02788, EC 6.3.2.13). Catalysed by UDP-N-acetylmuramoyl-L-alanyl-D-glutamate--2,6-diaminopimelate ligase: Arth_1565.
  UDP-N-acetylmuramoyl-L-alanyl-gamma-D-glutamyl-meso-2,6-diaminopimelate <=> UDP-N-acetylmuramoyl-L-alanyl-D-glutamyl-6-carboxy-L-lysyl-D-alanyl-D-alanine. ATP + UDP-N-acetylmuramoyl-L-alanyl-gamma-D-glutamyl-meso-2,6-diaminopimelate + D-Alanyl-D-alanine <=> ADP + Orthophosphate + UDP-N-acetylmuramoyl-L-alanyl-D-glutamyl-6-carboxy-L-lysyl-D-alanyl-D-alanine (R04617, EC 6.3.2.10). Catalysed by UDP-N-acetylmuramoyl-tripeptide--D-alanyl-D-alanine ligase: Arth_1566.
  UDP-N-acetylmuramoyl-L-alanyl-D-glutamyl-6-carboxy-L-lysyl-D-alanyl-D-alanine <=> Undecaprenyl-diphospho-N-acetylmuramoyl-L-alanyl-D-glutamyl-meso-2,6-diaminopimeloyl-D-alanyl-D-alanine. UDP-N-acetylmuramoyl-L-alanyl-D-glutamyl-6-carboxy-L-lysyl-D-alanyl-D-alanine + di-trans,poly-cis-Undecaprenyl phosphate <=> UMP + Undecaprenyl-diphospho-N-acetylmuramoyl-L-alanyl-D-glutamyl-meso-2,6-diaminopimeloyl-D-alanyl-D-alanine (R05630, EC 2.7.8.13). Catalysed by phospho-N-acetylmuramoyl-pentapeptide-transferase: Arth_1567.
  Undecaprenyl-diphospho-N-acetylmuramoyl-L-alanyl-D-glutamyl-meso-2,6-diaminopimeloyl-D-alanyl-D-alanine <=> Undecaprenyl-diphospho-N-acetylmuramoyl-(N-acetylglucosamine)-L-alanyl-D-glutamyl-meso-2,6-diaminopimeloyl-D-alanyl-D-alanine. Undecaprenyl-diphospho-N-acetylmuramoyl-L-alanyl-D-glutamyl-meso-2,6-diaminopimeloyl-D-alanyl-D-alanine + UDP-N-acetyl-alpha-D-glucosamine <=> Undecaprenyl-diphospho-N-acetylmuramoyl-(N-acetylglucosamine)-L-alanyl-D-glutamyl-meso-2,6-diaminopimeloyl-D-alanyl-D-alanine + UDP (R05032, EC 2.4.1.227). Catalysed by UDP-N-acetylglucosamine--N-acetylmuramyl-(pentapeptide) pyrophosphoryl-undecaprenol N-acetylglucosamine transferase: Arth_1570.
  Sucrose <=> D-Glucose + D-Fructose. Sucrose + H2O <=> D-Fructose + D-Glucose (R00801, EC 3.2.1.10, 3.2.1.20, 3.2.1.26). Catalysed by oligo-1,6-glucosidase: Arth_0913; alpha-glucosidase: Arth_0412, Arth_0743, Arth_0747, Arth_3038; beta-fructofuranosidase: Arth_0403, Arth_3140.
  D-Glucose <=> Sucrose. D-Glucose + Levan <=> Sucrose + Levan (R05140, EC 2.4.1.10). Catalysed by levansucrase: Arth_0405.
  Sucrose <=> D-Fructose. Sucrose + Amylose <=> D-Fructose + Amylose (R01823, EC 2.4.1.4). Catalysed by amylosucrase: Arth_2030.
  alpha,alpha-Trehalose <=> D-Glucose. alpha,alpha-Trehalose + Orthophosphate <=> D-Glucose + beta-D-Glucose 1-phosphate (R02727, EC 2.4.1.64). Catalysed by alpha,alpha-trehalose phosphorylase: Arth_0308.
  UDP-glucose <=> alpha,alpha'-Trehalose 6-phosphate. UDP-glucose + alpha-D-Glucose 6-phosphate <=> UDP + alpha,alpha'-Trehalose 6-phosphate (R02737, EC 2.4.1.15). Catalysed by trehalose 6-phosphate synthase: Arth_0752.
  alpha,alpha'-Trehalose 6-phosphate <=> alpha,alpha-Trehalose. alpha,alpha'-Trehalose 6-phosphate + H2O <=> alpha,alpha-Trehalose + Orthophosphate (R02778, EC 3.1.3.12). Catalysed by trehalose 6-phosphate phosphatase: Arth_0751.
  Cellobiose <=> D-Glucose. Cellobiose + H2O <=> 2 D-Glucose (R00306, EC 3.2.1.21). Catalysed by beta-glucosidase: Arth_1839, Arth_3149; beta-glucosidase: Arth_2977, Arth_3445.
  Cellodextrin <=> Cellobiose. Cellodextrin + (n-2) H2O <=> (n-2) D-Glucose + Cellobiose (R02887, EC 3.2.1.21). Catalysed by beta-glucosidase: Arth_1839, Arth_3149; beta-glucosidase: Arth_2977, Arth_3445.
  beta-D-Glucoside <=> D-Glucose. beta-D-Glucoside + H2O <=> D-Glucose + ROH (R03527, EC 3.2.1.21). Catalysed by beta-glucosidase: Arth_1839, Arth_3149; beta-glucosidase: Arth_2977, Arth_3445.
  D-Glucuronolactone <=> D-Glucarate. D-Glucuronolactone + NAD+ + 2 H2O <=> D-Glucarate + NADH + H+ (R02957, EC 1.2.1.3). Catalysed by aldehyde dehydrogenase (NAD+): Arth_1894, Arth_2001, Arth_2364, Arth_3592.
  D-Glucarate <=> 5-Dehydro-4-deoxy-D-glucarate. D-Glucarate <=> 5-Dehydro-4-deoxy-D-glucarate + H2O (R02752, EC 4.2.1.40). Catalysed by glucarate dehydratase: Arth_0479.
  5-Dehydro-4-deoxy-D-glucarate <=> 2,5-Dioxopentanoate. 5-Dehydro-4-deoxy-D-glucarate <=> 2,5-Dioxopentanoate + H2O + CO2 (R02279, EC 4.2.1.41). Catalysed by 5-dehydro-4-deoxyglucarate dehydratase: Arth_0037, Arth_3337.
  2,5-Dioxopentanoate <=> 2-Oxoglutarate. 2,5-Dioxopentanoate + NAD+ + H2O <=> 2-Oxoglutarate + NADH + H+ (R11768, EC 1.2.1.-). Catalysed by alpha-ketoglutaric semialdehyde dehydrogenase: Arth_1076.
